AGORA2 Streptococcus pneumoniae 23F, a genome-scale metabolic model of Streptococcus pneumoniae 23F: subsystems with one or two reactions

Benzoate degradation
1. 4-oxalocrotonate tautomerase, EC 5.3.2.6
   2-Hydroxymuconate <-> 4-Oxalocrotonate  (cytosol)
   Genes: Streptococcus_pneumoniae_23F__.RAST.CDS.1960

Fatty acid oxidation
1. Acetyl Coenzyme A Acp Transacylase, EC 2.3.1.38
   acyl carrier protein + Acetyl-CoA <-> Acetyl-ACP + CoA  (cytosol)
   Genes: Streptococcus_pneumoniae_23F__.RAST.CDS.398 and Streptococcus_pneumoniae_23F__.RAST.CDS.393
2. Malonyl Coenzyme A-Acp Transacylase, EC 2.3.1.85
   acyl carrier protein + Malonyl-CoA <-> CoA + Malonyl-[acyl-carrier protein]  (cytosol)
   Genes: Streptococcus_pneumoniae_23F__.RAST.CDS.396

Ascorbate and aldarate metabolism
1. L-ascorbate 6-phosphate lactonase, EC 3.1.1.-
   L-ascorbate-6-phosphate + H2O -> 3-keto-L-gulonate-6-phosphate + H+  (cytosol)
   Genes: Streptococcus_pneumoniae_23F__.RAST.CDS.2051

Biotin metabolism
1. biotin-carboxyl-carrier-protein:carbon-dioxide ligase (ADP-forming)
   Holocarboxylase (biotin covalent bound to Lys residue of apoC) + ATP + Bicarbonate -> ADP + Carboxybiotin-carboxyl-carrier protein + H+ + phosphate  (cytosol)
   Genes: Streptococcus_pneumoniae_23F__.RAST.CDS.657 and Streptococcus_pneumoniae_23F__.RAST.CDS.399 and unknown gene and Streptococcus_pneumoniae_23F__.RAST.CDS.401

Citric acid cycle
1. fumarate reductase, EC 1.3.99.1
   Fumarate + Menaquinol 8 -> Menaquinone 8 + Succinate  (cytosol)
2. fumarate reductase, EC 1.3.99.1
   2-Demethylmenaquinol 8 + Fumarate -> 2-Demethylmenaquinone 8 + Succinate  (cytosol)

Nucleotide sugar metabolism
1. Glucose-1-Phosphate Thymidylyltransferase, EC 2.7.7.24
   dTTP + D-Glucose 1-phosphate + H+ -> dTDP-glucose(2-) + Diphosphate  (cytosol)
   Genes: Streptococcus_pneumoniae_23F__.RAST.CDS.342
2. DTDPglucose 4, 6-Dehydratase, EC 4.2.1.46
   dTDP-glucose(2-) -> dTDP-4-dehydro-6-deoxy-alpha-D-glucose(2-) + H2O  (cytosol)
   Genes: Streptococcus_pneumoniae_23F__.RAST.CDS.344

Lipopolysaccharide biosynthesis
1. Glucosyltransferase IV, reversible, EC 2.4.1.-
   phosphate + Sucrose <-> D-Fructose + D-Glucose 1-phosphate  (cytosol)
   Genes: Streptococcus_pneumoniae_23F__.RAST.CDS.664
2. dTDP-4-dehydrorhamnose reductase, reversible, EC 1.1.1.133
   dTDP-4-dehydro-6-deoxy-L-mannose(2-) + H+ + NADPH <-> dTDP-L-rhamnose + NADP+  (cytosol)
   Genes: Streptococcus_pneumoniae_23F__.RAST.CDS.345

tRNA Charging
1. glutamyl-tRNA reductase, EC 1.2.1.70
   L-Glutamyl-tRNA(Glu) + H+ + NADPH -> L-Glutamate 1-semialdehyde + NADP+ + tRNA (Glu)  (cytosol)
2. Glutamyl-tRNA synthetase, EC 6.1.1.17
   ATP + L-glutamate + tRNA (Glu) -> AMP + L-Glutamyl-tRNA(Glu) + Diphosphate  (cytosol)
   Genes: Streptococcus_pneumoniae_23F__.RAST.CDS.2222

Miscellaneous
1. Carboxylic Acid Dissociation, EC 4.2.1.1
   CO2 + H2O <-> H+ + Bicarbonate  (cytosol)
   Genes: Streptococcus_pneumoniae_23F__.RAST.CDS.9

Biosynthesis of siderophore group nonribosomal peptides
1. isochorismatase, EC 3.3.2.1
   H2O + Isochorismate -> 2,3-Dihydro-2,3-dihydroxybenzoate + Pyruvate  (cytosol)
   Genes: Streptococcus_pneumoniae_23F__.RAST.CDS.815

Glyoxylate and dicarboxylate metabolism
1. Phosphoglycolate Phosphatase, EC 3.1.3.18
   2-phosphonatoglycolate(3-) + H2O -> glycolate + phosphate  (cytosol)
   Genes: Streptococcus_pneumoniae_23F__.RAST.CDS.83

Oxidative phosphorylation
1. Inorganic Diphosphatase, EC 3.6.1.1
   H2O + Diphosphate -> H+ + 2 phosphate  (cytosol)
   Genes: Streptococcus_pneumoniae_23F__.RAST.CDS.1003

Lipoate metabolism
1. RE1944, EC 2.3.1.65
   ATP + Lipoate <-> lipoyl-AMP(1-) + Diphosphate  (cytosol)
   Genes: Streptococcus_pneumoniae_23F__.RAST.CDS.1518

ROS detoxification
1. Superoxide Dismutase, EC 1.15.1.1
   2 H+ + 2 superoxide -> Hydrogen peroxide + O2  (cytosol)
   Genes: Streptococcus_pneumoniae_23F__.RAST.CDS.1268
2. hydrogen peroxide reductase (thioredoxin), EC 1.11.1.7
   Hydrogen peroxide + Reduced thioredoxin -> 2 H2O + Oxidized thioredoxin  (cytosol)
   Genes: Streptococcus_pneumoniae_23F__.RAST.CDS.803

Others
1. Peptide-methionine thioredoxin-disulfide S-oxidoreductase
   H2O + Peptide-L-methionine + Oxidized thioredoxin <-> Peptide-L-methionine (R)-S-oxide + Reduced thioredoxin  (cytosol)
   Genes: Streptococcus_pneumoniae_23F__.RAST.CDS.1177 or Streptococcus_pneumoniae_23F__.RAST.CDS.1421

Sulfur metabolism
1. Thioredoxin reductase (EC 1.8.1.9)
   H+ + NADPH + Oxidized thioredoxin <-> NADP+ + Reduced thioredoxin  (cytosol)
   Genes: Streptococcus_pneumoniae_23F__.RAST.CDS.1336 or Streptococcus_pneumoniae_23F__.RAST.CDS.975

Methane metabolism
1. D-Xylulose-5-phosphate:formaldehyde glycolaldehydetransferase
   formaldehyde + D-xylulose 5-phosphate(2-) <-> glycerone + Glyceraldehyde 3-phosphate  (cytosol)

Unassigned
1. ATP:(R)-Glycerate 3-Phosphotransferase Ec:2.7.1.31
   ATP + D-glycerate -> 3-Phospho-D-glycerate + ADP + H+  (cytosol)
   Genes: Streptococcus_pneumoniae_23F__.RAST.CDS.2119 or Streptococcus_pneumoniae_23F__.RAST.CDS.1685 or Streptococcus_pneumoniae_23F__.RAST.CDS.2109 or Streptococcus_pneumoniae_23F__.RAST.CDS.168